M_tuberculosis_iNJ661m (ankueken/network_reduction_by_balanced_complexes): Cysteine Metabolism
Organism: Mycobacterium tuberculosis H37Rv
9 reactions and 7 genes.
The model file names no subsystems; reactions are grouped by the subsystem or pathway that their identifiers have in BiGG, VMH, KEGG or MetaCyc, so a group may be only a fragment of its pathway.

reaction | equation | compartment | EC | gene rule | PMID
AMPTASECG: alanyl aminopeptidase cys gly | Cys-Gly + H2O -> L-Cysteine + Glycine | cytoplasm | 3.4.11.1, 3.4.11.2, 3.4.11.23 | pepN | -
BPNT: 3 5 bisphosphate nucleotidase | H2O + Adenosine-3-5-bisphosphate -> AMP + Phosphate | cytoplasm | 3.1.3.7, 3.1.3.97 | - | -
SADT2: Sulfate adenyltransferase | ATP + GTP + H2O + Sulfate -> Adenosine-5-phosphosulfate + GDP + Phosphate + Diphosphate | cytoplasm | 2.7.7.4 | cysD and Rv1286 | -
ADSK: adenylyl sulfate kinase | Adenosine-5-phosphosulfate + ATP -> ADP + H + 3-Phosphoadenylyl-sulfate | cytoplasm | 2.7.1.25 | cysD and Rv1286 | -
CYSS: cysteine synthase | O-Acetyl-L-serine + Hydrogen-sulfide -> Acetate + L-Cysteine + H | cytoplasm | 2.5.1.47, 2.5.1.65 | cysK2 or cysM or cysK1 | -
SERAT_f: serine O acetyltransferase | Acetyl-CoA + L-Serine -> O-Acetyl-L-serine + Coenzyme-A | cytoplasm | 2.3.1.30 | cysE | -
SERAT_b: serine O acetyltransferase | O-Acetyl-L-serine + Coenzyme-A -> Acetyl-CoA + L-Serine | cytoplasm | 2.3.1.30 | cysE | -
SULR_f: sulfite reductase NADPH2 | 3 H2O + Hydrogen-sulfide + 3 Nicotinamide-adenine-dinucleotide-phosphate -> 5 H + 3 Nicotinamide-adenine-dinucleotide-phosphate-reduced + Sulfite | cytoplasm | 1.8.1.2 | - | -
SULR_b: sulfite reductase NADPH2 | 5 H + 3 Nicotinamide-adenine-dinucleotide-phosphate-reduced + Sulfite -> 3 H2O + Hydrogen-sulfide + 3 Nicotinamide-adenine-dinucleotide-phosphate | cytoplasm | 1.8.1.2 | - | -

Genes: cysD, Rv1286, pepN, cysK2, cysM, cysK1, cysE